Valine, leucine and isoleucine degradation in Tannerella forsythia (strain ATCC 43037 / JCM 10827 / FDC 338)
Subsystem of Path2Models BMID000000140859, a genome-scale metabolic model of Tannerella forsythia (strain ATCC 43037 / JCM 10827 / FDC 338). It holds 12 reactions and 12 genes.
The model assigns no subsystems; reactions are grouped by the KEGG pathway of their KEGG reaction, so a group may be only a fragment of its pathway. Arrows are two-way because the pipeline did not curate directions.

- succinyl-CoA(5-) <-> (R)-methylmalonyl-CoA(5-) in the intracellular. (R)-Methylmalonyl-CoA CoA-carbonylmutase (EC 5.4.99.2), encoded by mutA [BFO_2746] or scpA [BFO_2747]. KEGG R00833.
- (R)-methylmalonyl-CoA(5-) <-> (S)-methylmalonyl-CoA(5-) in the intracellular. Methylmalonyl-CoA epimerase (EC 5.1.99.1), encoded by mce [BFO_0966]. KEGG R02765.
- H2O + L-isoleucine zwitterion + dioxygen <-> NH4(+) + hydrogen peroxide + (S)-3-methyl-2-oxovalerate in the intracellular. L-Isoleucine:oxygen oxidoreductase (deaminating) (EC 1.4.3.2), encoded by BFO_RS12925 [BFO_3130]. KEGG R02197.
- 2-oxoglutarate + L-isoleucine zwitterion <-> (S)-3-methyl-2-oxovalerate + L-glutamate in the intracellular. L-Isoleucine:2-oxoglutarate aminotransferase (EC 2.6.1.42, 2.6.1.67), encoded by BFO_RS12925 [BFO_3130] or MetaCyc_GHRQ_2976_MONOMER. KEGG R02199.
- 2 H(+) + (S)-3-methyl-2-oxovalerate + Thiamine diphosphate <-> CO(2) + 2-Methyl-1-hydroxybutyl-TPP in the intracellular. R07603 (EC 1.2.4.4), encoded by lpdA [BFO_3055]. KEGG R07603.
- H(+) + [Dihydrolipoyllysine-residue (2-methylpropanoyl)transferase] S-(2-methylbutanoyl)dihydrolipoyllysine + Thiamine diphosphate <-> 2-Methyl-1-hydroxybutyl-TPP + Enzyme N6-(lipoyl)lysine in the intracellular. R07604 (EC 1.2.4.4), encoded by lpdA [BFO_3055]. KEGG R07604.
- H(+) + NADH(2-) + Enzyme N6-(lipoyl)lysine <-> dihydrolipoylprotein + NAD(+) in the intracellular. enzyme N6-(dihydrolipoyl)lysine:NAD+ oxidoreductase (EC 1.8.1.4), encoded by lpdA [BFO_3055] or BFO_RS07675 [BFO_1760] or BFO_RS07680 [BFO_1761] or BFO_RS11665 [BFO_2832] or BFO_RS11670 [BFO_2833] or BFO_RS11675 [BFO_2835] or BFO_RS11680 [BFO_2836]. KEGG R07618.
- dihydrolipoylprotein + 2-methylbutanoyl-CoA <-> CoA + [Dihydrolipoyllysine-residue (2-methylpropanoyl)transferase] S-(2-methylbutanoyl)dihydrolipoyllysine in the intracellular. (S)-2-methylbutanoyl-CoA:enzyme N6-(dihydrolipoyl)lysine S-(2-methylbutanoyl)transferase (EC 2.3.1.168), encoded by lpdA [BFO_3055]. KEGG R03174.
- H(+) + NADH(2-) + NH4(+) + 4-methyl-2-oxopentanoate <-> L-leucine zwitterion + H2O + NAD(+) in the intracellular. L-leucine:NAD+ oxidoreductase (deaminating) (EC 1.4.1.9), encoded by BFO_RS12925 [BFO_3130]. KEGG R01088.
- 4-methyl-2-oxopentanoate + L-glutamate <-> L-leucine zwitterion + 2-oxoglutarate in the intracellular. L-Leucine:2-oxoglutarate aminotransferase (EC 2.6.1.42, 2.6.1.6, 2.6.1.67), encoded by BFO_RS12925 [BFO_3130] or MetaCyc_GHRQ_2976_MONOMER. KEGG R01090.
- 3-methyl-2-oxobutanoate + L-glutamate <-> L-valine zwitterion + 2-oxoglutarate in the intracellular. L-Valine:2-oxoglutarate aminotransferase (EC 2.6.1.42, 2.6.1.6), encoded by BFO_RS12925 [BFO_3130] or MetaCyc_GHRQ_2976_MONOMER. KEGG R01214.
- H(+) + NADH(2-) + NH4(+) + 3-methyl-2-oxobutanoate <-> L-valine zwitterion + H2O + NAD(+) in the intracellular. L-Valine:NAD+ oxidoreductase(deaminating) (EC 1.4.1.23, 1.4.1.9), encoded by BFO_RS12925 [BFO_3130]. KEGG R01434.

Genes: lpdA, BFO_RS07675, BFO_RS07680, BFO_RS11665, BFO_RS11670, BFO_RS11675, BFO_RS11680, BFO_RS12925, MetaCyc_GHRQ_2976_MONOMER, mutA, scpA, mce